Model Exported from COBRA Toolbox (emilpaulitz/PCM): Glyoxylate and dicarboxylate metabolism
Organism: an organism or community that the file does not name
8 reactions and 5 genes.

- Isocitrate <=> H2O, water + cis-Aconitate in the chloroplast. isocitrate hydro-lyase (cis-aconitate-forming) (EC 4.2.1.3), encoded by ATYo_0_2G13530.
- H2O, water + [FA0705] CoA 2:0 [Acetyl coenzyme A] + Oxaloacetate => CoA + H+, proton + Citrate in the chloroplast. acetyl-CoA:oxaloacetate C-acetyltransferase (thioester-hydrolysing) (EC 2.3.3.1, 2.3.3.3, 2.3.3.5, 2.3.3.16), no gene assigned.
- alpha-Ketoglutarate, 2-Oxoglutarate + Glutamine + 2 H+, proton + 2 Reduced ferredoxin => 2 Glutamate + 2 Oxidized ferredoxin in the chloroplast. L-glutamate:ferredoxin oxidoreductase (transaminating) (EC 1.4.7.1), encoded by ATYo_0_2G39660 or ATYo_0_5G12970 or ATYo_0_5G52280.
- Citrate <=> H2O, water + cis-Aconitate in the chloroplast. citrate hydro-lyase (cis-aconitate-forming) (EC 4.2.1.3), encoded by ATYo_0_2G13530.
- H2O, water + 10-Formyltetrahydrofolate => Formate + H+, proton + 5,6,7,8-Tetrahydrofolate in the chloroplast. 10-formyltetrahydrofolate amidohydrolase (EC 3.5.1.10), no gene assigned. Evidence and GPR from Uniprot or BRENDA
- NADH + Hydroxypyruvate => NAD+ + Glycerate in the chloroplast. D-glycerate:NAD+ 2-oxidoreductase (EC 1.1.1.26, 1.1.1.29, 1.1.1.81), no gene assigned. Imported from aragem model, gpr from Uniprot
- 2 Hydrogen peroxide => 2 H2O, water + O2, oxygen in the chloroplast. hydrogen-peroxide:hydrogen-peroxide oxidoreductase (EC 1.11.1.21, 1.11.1.6), no gene assigned. Imported from aragem model, gpr from Uniprot
- NADPH + Hydroxypyruvate => NADP+ + Glycerate in the chloroplast. D-glycerate:NADP+ 2-oxidoreductase (EC 1.1.1.79, 1.1.1.81), encoded by At1g17650. Imported from aragem model, gpr from Uniprot